# Cardiolipin Biosynthesis CL(10:0/15:0/15:0/a-25:0) (SMP0177818)

Organism: Homo sapiens
Category: Metabolic

## Description
Cardiolipin (CL) is an important component of the inner mitochondrial membrane where it constitutes about 20% of the total lipid composition. It is essential for the optimal function of numerous enzymes that are involved in mitochondrial energy metabolism (Wikipedia). Cardiolipin biosynthesis occurs mainly in the mitochondria, but there also exists an alternative synthesis route for CDP-diacylglycerol that takes place in the endoplasmic reticulum. This second route may supplement this pathway. All membrane-localized enzymes are coloured dark green in the image. First, dihydroxyacetone phosphate (or glycerone phosphate) from glycolysis is used by the cytosolic enzyme glycerol-3-phosphate dehydrogenase [NAD(+)] to synthesize sn-glycerol 3-phosphate. Second, the mitochondrial outer membrane enzyme glycerol-3-phosphate acyltransferase esterifies an acyl-group to the sn-1 position of sn-glycerol 3-phosphate to form 1-acyl-sn-glycerol 3-phosphate (lysophosphatidic acid or LPA). Third, the enzyme 1-acyl-sn-glycerol-3-phosphate acyltransferase converts LPA into phosphatidic acid (PA or 1,2-diacyl-sn-glycerol 3-phosphate) by esterifying an acyl-group to the sn-2 position of the glycerol backbone. PA is then transferred to the inner mitochondrial membrane to continue cardiolipin synthesis. Fourth, magnesium-dependent phosphatidate cytidylyltransferase catalyzes the conversion of PA into CDP-diacylglycerol. Fifth, CDP-diacylglycerol--glycerol-3-phosphate 3-phosphatidyltransferase synthesizes phosphatidylglycerophosphate (PGP). Sixth, phosphatidylglycerophosphatase and protein-tyrosine phosphatase dephosphorylates PGP to form phosphatidylglycerol (PG). Last, cardiolipin synthase catalyzes the synthesis of cardiolipin by transferring a phosphatidyl group from a second CDP-diacylglycerol to PG. It requires a divalent metal cation cofactor.

## References
PMID 16678169, PMID 21173190, PMID 22409430, PMID 16460752, PMID 24549054, PMID 7772607, PMID 14702039, PMID 17974005